KBase model GCF_000283575.1, a genome-scale metabolic model of Oscillibacter valericigenes Sjm18-20: subsystems with one or two reactions
The model file names no subsystems; reactions are grouped by the subsystem or pathway that their identifiers have in BiGG, VMH, KEGG or MetaCyc, so a group may be only a fragment of its pathway.

1. (S)-3-Hydroxybutanoyl-CoA:NADP+ oxidoreductase, EC 1.1.1.157
   NADP + (S)-3-Hydroxybutyryl-CoA <-> NADPH + H+ + Acetoacetyl-CoA  (cytosol)
   Genes: OBV_RS11195 and OBV_RS07485
Subsystem: Benzoate degradation

1. ATP:D-fructose-6-phosphate 1-phosphotransferase, EC 2.7.1.11
   ATP + D-fructose-6-phosphate <-> ADP + H+ + D-fructose-1,6-bisphosphate  (cytosol)
   Genes: OBV_RS10650
2. D-fructose-1,6-bisphosphate D-glyceraldehyde-3-phosphate-lyase (glycerone-phosphate-forming), EC 4.1.2.13
   D-fructose-1,6-bisphosphate <-> Glycerone-phosphate + Glyceraldehyde3-phosphate  (cytosol)
   Genes: OBV_RS10645
Subsystem: Methane metabolism

1. diphosphate phosphohydrolase, EC 3.6.1.1
   H2O + PPi -> 2 Phosphate + H+  (cytosol)
   Genes: OBV_RS04390
Subsystem: (aminomethyl)phosphonate degradation

1. O3-acetyl-L-serine:thiosulfate 2-amino-2-carboxyethyltransferase (reducing, L-cysteine-forming), EC 2.5.1.47, 2.5.1.49
   H2S2O3 + O-Acetyl-L-serine + trdrd -> Acetate + H+ + Sulfite + L-Cysteine + trdox  (cytosol)
   Genes: OBV_RS15535 and OBV_RS13085
Subsystem: Cysteine Metabolism

1. ATP:acetate phosphotransferase, EC 2.7.2.1, 2.7.2.15
   ATP + Acetate <-> ADP + Acetylphosphate  (cytosol)
   Genes: OBV_RS15615
2. acetyl-CoA:phosphate acetyltransferase, EC 2.3.1.8
   Phosphate + Acetyl-CoA <-> CoA + Acetylphosphate  (cytosol)
   Genes: OBV_RS00625
Subsystem: Taurine and hypotaurine metabolism

1. H2Ot5
   H2O [cytosol] -> H2O [extracellular space]
2. GLUt2
   L-Glutamate [extracellular space] + H+ [extracellular space] <-> L-Glutamate [cytosol] + H+ [cytosol]
   Genes: OBV_RS02155 and OBV_RS13375
Subsystem: Transport, Vacuolar

1. dihydroorotic acid (menaquinone-8), EC 1.3.3.1
   S-Dihydroorotate + Menaquinone 8 -> Orotate + Menaquinol 8  (cytosol)
   Genes: OBV_RS02990 and OBV_RS02985
Subsystem: Purine and Pyrimidine Biosynthesis

1. rxn04712, EC 4.1.99.-
   Fumarate + 2-Methylnaphthalene -> Naphthyl-2-methyl-succinic acid  (cytosol)
   Genes: OBV_RS09455
2. rxn04713, EC 2.8.3.-
   Succinyl-CoA + Naphthyl-2-methyl-succinic acid <-> Succinate + Naphthyl-2-methyl-succinyl-CoA  (cytosol)
   Genes: OBV_RS22355 and OBV_RS18700
Subsystem: Naphthalene degradation

1. UDP-N-acetyl-D-mannosamine:N-acetyl-beta-D-glucosaminyldiphosphoundecaprenol beta-1,4-N-acetylmannosaminyltransferase, EC 2.4.1.187
   UDP-N-acetyl-D-mannosamine + Undecaprenyl diphospho N-acetyl-glucosamine <-> UDP + N-Acetyl-beta-D-mannosaminyl-1,4-N-acetyl-D- glucosaminyldiphosphoundecaprenol  (cytosol)
   Genes: OBV_RS09920
Subsystem: poly(ribitol phosphate) wall teichoic acid biosynthesis I (B. subtilis)

1. (5-Glutamyl)-peptide:amino-acid 5-glutamyltransferase, EC 2.3.2.2
   L-Glutamate + L-3-Cyanoalanine <-> H2O + gamma-Glutamyl-beta-cyanoalanine  (cytosol)
   Genes: OBV_RS20005
Subsystem: Cyanoamino acid metabolism

1. acyl-CoA:sn-glycerol-3-phosphate 1-O-acyltransferase, EC 2.3.1.15
   Glycerol-3-phosphate + strcoa -> CoA + 1-octadecanoyl-sn-glycerol 3-phosphate  (cytosol)
   Genes: OBV_RS09605 and OBV_RS11925
Subsystem: superpathway of phospholipid biosynthesis I (bacteria)

1. Undecaprenyl-diphospho-N-acetylmuramoyl-(N-acetylglucosamine)-, EC 6.3.1.2
   ATP + NH3 + Undecaprenyl-diphospho-N-acetylmuramoyl-(N-acetylglucosamine)-L-alanyl-D-glutamyl-L-lysyl-D-alanyl-D-alanine -> ADP + Phosphate + H+ + Undecaprenyl-diphospho-N-acetylmuramoyl-(N-acetylglucosamine)-L-alanyl-D-glutaminyl-L-lysyl-D-alanyl-D-alanine  (cytosol)
   Genes: OBV_RS03430
Subsystem: Peptidoglycan Metabolism

1. Acylamide aminohydrolase, EC 3.5.1.4
   H2O + Benzamide -> NH3 + Benzoate  (cytosol)
   Genes: OBV_RS17545
Subsystem: Aminobenzoate degradation

1. ATP:D-tagatose-6-phosphate 1-phosphotransferase, EC 2.7.1.11, 2.7.1.144, 2.7.1.56
   ATP + D-Tagatose 6-phosphate <-> ADP + H+ + D-Tagatose 1,6-biphosphate  (cytosol)
   Genes: OBV_RS10650
2. UDPglucose 4-epimerase, EC 5.1.3.2
   UDP-glucose <-> UDP-galactose  (cytosol)
   Genes: OBV_RS02415
Subsystem: Galactose metabolism

1. ATP:lipoate adenylyltransferase, EC 2.7.7.63
   ATP + Lipoate <-> PPi + Lipoyl-AMP  (cytosol)
   Genes: OBV_RS09845
Subsystem: Lipoic acid metabolism

1. Superoxide:superoxide oxidoreductase, EC 1.15.1.1
   2 H+ + 2 O2- -> O2 + H2O2  (cytosol)
   Genes: OBV_RS08770
Subsystem: superoxide radicals degradation

1. fumarate reductase, EC 1.3.99.1
   Fumarate + Menaquinol 8 <-> Succinate + Menaquinone 8  (cytosol)
   Genes: OBV_RS15865 or OBV_RS03265 or OBV_RS15865
2. fumarate reductase, EC 1.3.99.1
   Fumarate + 2-Demethylmenaquinol 8 <-> Succinate + 2-Demethylmenaquinone 8  (cytosol)
   Genes: OBV_RS15865 or OBV_RS03265 or OBV_RS15865
Subsystem: Citric Acid Cycle

1. NADH dehydrogenase (ubiquinone-8 & 3.5 protons), EC 1.6.5.3
   NADH [cytosol] + 4.5 H+ [cytosol] + Ubiquinone-8 [cytosol] <-> NAD [cytosol] + 3.5 H+ [extracellular space] + Ubiquinol-8 [cytosol]
   Genes: OBV_RS08635
Subsystem: Oxidoreduction of electron transfer metabolites

1. Farnesyl diphosphate:Isopentenyl diphosphate farnesyl cistransferase, EC 2.5.1.-
   Isopentenyldiphosphate + Farnesyldiphosphate -> PPi + H+ + trans,trans,cis-Geranylgeranyl diphosphate  (cytosol)
   Genes: OBV_RS11395 and OBV_RS08930
Subsystem: rubber biosynthesis

1. D-Fructose 1-phosphate D-glyceraldehyde-3-phosphate-lyase, EC 4.1.2.13
   D-fructose-1-phosphate <-> Glycerone-phosphate + D-Glyceraldehyde  (cytosol)
   Genes: OBV_RS10645
2. D-Glucitol:NAD+ 2-oxidoreductase, EC 1.1.1.124, 1.1.1.138, 1.1.1.14
   NAD + Sorbitol <-> NADH + H+ + D-Fructose  (cytosol)
   Genes: OBV_RS18705
Subsystem: Fructose and mannose metabolism

1. F(1)-ATPase, EC 3.6.3.14, 7.1.2.2
   ADP [cytosol] + Phosphate [cytosol] + 4 H+ [extracellular space] <-> H2O [cytosol] + ATP [cytosol] + 3 H+ [cytosol]
   Genes: OBV_RS12435
Subsystem: ATP biosynthesis

1. alanine racemase, EC 5.1.1.1
   L-Alanine <-> D-Alanine  (cytosol)
   Genes: OBV_RS04300 and OBV_RS08810
2. D-AlanineD-Alanine ligase (ADP-forming), EC 6.3.2.4
   ATP + 2 D-Alanine -> ADP + Phosphate + H+ + Ala-Ala  (cytosol)
Subsystem: D-Alanine metabolism

1. D-lactate dehydrogenase, EC 1.1.-.-, 1.1.2.4, 1.1.5.-
   D-Lactate + Ubiquinone-8 -> Pyruvate + Ubiquinol-8  (cytosol)
   Genes: OBV_RS11250
Subsystem: superpathway of methylglyoxal degradation

1. (S)-3-hydroxy-3-methylglutaryl-CoA acetoacetate-lyase (acetyl-CoA-forming), EC 4.1.3.4
   HMG-CoA <-> Acetyl-CoA + Acetoacetate  (cytosol)
   Genes: OBV_RS07370
2. succinyl-CoA:acetoacetate CoA-transferase, EC 2.8.3.5
   Succinyl-CoA + Acetoacetate <-> Succinate + Acetoacetyl-CoA  (cytosol)
   Genes: OBV_RS15395
Subsystem: Synthesis and degradation of ketone bodies

1. acetyl-CoA:acetoin O-acetyltransferase, EC 2.3.1.190
   NAD + CoA + ACTN <-> NADH + Acetyl-CoA + H+ + Acetaldehyde  (cytosol)
   Genes: OBV_RS09900 and OBV_RS09850 and OBV_RS12480 and OBV_RS09855 and OBV_RS09890 and OBV_RS12495 and OBV_RS09885
Subsystem: acetoin degradation

1. UDP-N-acetyl-D-glucosamine:undecaprenyl-phosphate N-acetyl-D-glucosamine phosphotransferase, EC 2.7.8.33
   UDP-N-acetylglucosamine + Undecaprenylphosphate <-> UMP + Undecaprenyl diphospho N-acetyl-glucosamine  (cytosol)
   Genes: OBV_RS10360
Subsystem: enterobacterial common antigen biosynthesis

1. fumarate reductase complex (i.e. FRD, involved in anaerobic respiration, repressed in aerobic respiration), EC 1.3.5.1, 1.3.99.1
   Succinate + Ubiquinone-8 <-> Fumarate + Ubiquinol-8  (cytosol)
   Genes: OBV_RS15865 or OBV_RS03265 or OBV_RS15865
Subsystem: aerobic respiration I (cytochrome c)

1. ATP:selenide, water phosphotransferase, EC 2.7.9.3
   H2O + ATP + Selenide <-> Phosphate + AMP + 2 H+ + Selenophosphate  (cytosol)
   Genes: OBV_RS11980
Subsystem: Selenocompound metabolism

1. ATP:glycerol 3-phosphotransferase, EC 2.7.1.30
   ATP + Glycerol <-> ADP + H+ + Glycerol-3-phosphate  (cytosol)
   Genes: OBV_RS03135 and OBV_RS03140 and OBV_RS06400
2. Glycerol:NAD+ oxidoreductase, EC 1.1.1.-, 1.1.1.1, 1.1.1.21
   NAD + Glycerol <-> NADH + H+ + D-Glyceraldehyde  (cytosol)
   Genes: OBV_RS07330 and OBV_RS08045 and OBV_RS01770 and OBV_RS07620 and OBV_RS16325 and OBV_RS15895
Subsystem: Glycerolipid metabolism

1. S-methylmethionine homocysteine transmethylase, EC 2.1.1.10
   Homocysteine + S-Methyl-L-methionine <-> 2 L-Methionine + H+  (cytosol)
   Genes: OBV_RS19390
Subsystem: L-methionine salvage from L-homocysteine

1. ATP:D-glucose 6-phosphotransferase, EC 2.7.1.1, 2.7.1.2
   ATP + D-Glucose <-> ADP + H+ + D-glucose-6-phosphate  (cytosol)
   Genes: OBV_RS09620
Subsystem: Streptomycin biosynthesis

1. 2-oxoglutarate synthase (rev), EC 1.2.7.3
   CO2 + H+ + Succinyl-CoA + Reducedferredoxin <-> CoA + 2-Oxoglutarate + Oxidizedferredoxin  (cytosol)
   Genes: OBV_RS17490 or OBV_RS17500 or OBV_RS17495 or OBV_RS17485
Subsystem: Central Metabolism

1. Succinate:(acceptor) oxidoreductase, EC 1.3.99.1
   Fumarate + FADH2 -> FAD + Succinate + H+  (cytosol)
   Genes: OBV_RS15865 or OBV_RS03265
Subsystem: Carbon fixation pathways in prokaryotes

1. potassium transport out via proton antiport, EC 2.A.37.-.-
   H+ [extracellular space] + K+ [cytosol] <-> H+ [cytosol] + K+ [extracellular space]
   Genes: OBV_RS08960 or (OBV_RS16895 and OBV_RS03000) or (OBV_RS16890 and OBV_RS08965 and OBV_RS03005)
Subsystem: Channel-type facilitator

1. AMID5, EC 3.5.1.4
   H2O + Acrylamide -> NH3 + Acrylate  (cytosol)
   Genes: OBV_RS17545
Subsystem: Styrene degradation

1. isochorismate pyruvate-lyase (salicylate-forming), EC 4.2.99.21
   Isochorismate -> Pyruvate + SALC  (cytosol)
   Genes: OBV_RS09455
Subsystem: Biosynthesis of siderophore group nonribosomal peptides

1. adenylate kinase (Inorganic triphosphate)
   AMP + Triphosphate <-> ADP + PPi  (cytosol)
   Genes: OBV_RS04505
Subsystem: Nucleotide Metabolism

1. (S)-dihydroorotate:quinone oxidoreductase, EC 1.3.3.1, 1.3.5.2
   S-Dihydroorotate + Ubiquinone-8 -> Orotate + Ubiquinol-8  (cytosol)
   Genes: OBV_RS02990 and OBV_RS02985
Subsystem: superpathway of histidine, purine, and pyrimidine biosynthesis

1. Indole-3-acetamide amidohydrolase, EC 3.5.1.4
   H2O + Indole-3-acetamide -> NH3 + Indoleacetate  (cytosol)
   Genes: OBV_RS17545
Subsystem: Tryptophan metabolism

1. ATP:Sedoheptulose 7-phosphate 1-phosphotransferase, EC 2.7.1.11
   ATP + Sedoheptulose7-phosphate <-> ADP + H+ + Sedoheptulose 1,7-bisphosphate  (cytosol)
   Genes: OBV_RS10650
Subsystem: sedoheptulose bisphosphate bypass

1. propanal:NAD+ oxidoreductase (CoA-acylating), EC 1.2.1.-, 1.2.1.87
   NAD + CoA + Propanal <-> NADH + H+ + Propionyl-CoA  (cytosol)
   Genes: OBV_RS08105
Subsystem: Xylene degradation

1. Amylomaltase (maltohexaose), EC 2.4.1.25
   Maltose + Maltohexaose <-> D-Glucose + Maltoheptaose  (cytosol)
   Genes: OBV_RS17270
Subsystem: Alternate Carbon Metabolism

1. carbonate hydro-lyase (carbon-dioxide-forming), EC 4.2.1.1
   H2O + CO2 -> H+ + H2CO3  (cytosol)
Subsystem: Nitrogen metabolism

1. L-Aspartate-4-semialdehyde hydro-lyase (adding pyruvate and cyclizing), EC 4.2.1.52
   Pyruvate + L-Aspartate4-semialdehyde -> 2 H2O + H+ + Dihydrodipicolinate  (cytosol)
Subsystem: L-lysine biosynthesis I

1. L-aspartate 1-carboxy-lyase (beta-alanine-forming), EC 4.1.1.11, 4.1.1.15
   L-Aspartate + H+ -> CO2 + beta-Alanine  (cytosol)
2. (R)-Pantoate:beta-alanine ligase (AMP-forming), EC 6.3.2.1
   ATP + beta-Alanine + Pantoate -> PPi + AMP + 2 H+ + PAN  (cytosol)
Subsystem: beta-Alanine metabolism

1. ketol-acid reductoisomerase (2-Acetolactate), EC 1.1.1.86
   NADPH + H+ + 2-Aceto-2-hydroxybutanoate -> NADP + 2,3-Dihydroxy-3-methylvalerate  (cytosol)
Subsystem: superpathway of branched chain amino acid biosynthesis

1. stearoyl-CoA desaturase (n-C18:0CoA -> n-C18:1CoA)
   2 H2O + NADP + Octadecenoyl-CoA -> NADPH + O2 + 2 H+ + strcoa  (cytosol)
Subsystem: Fatty Acid Metabolism

1. trans-hexaprenyltranstransferase, EC 2.5.1.-, 2.5.1.30
   Isopentenyldiphosphate + all-trans-Hexaprenyl diphosphate -> PPi + H+ + all-trans-Heptaprenyl diphosphate  (cytosol)
Subsystem: Teichoic acid biosynthesis

1. fatty-acid-CoA thioesterase (octadecenoate)
   H2O + Octadecenoyl-CoA -> CoA + 2 H+ + octadecenoate  (cytosol)
Subsystem: Cell Envelope Biosynthesis

1. GTP 7,8-8,9-dihydrolase, EC 3.5.4.16
   H2O + GTP -> Formate + H+ + 7,8-Dihydroneopterin 3'-triphosphate  (cytosol)
2. 1,4-dihydroxy-2-naphthoate octaprenyltransferase, EC 2.5.1.74
   1-4-Dihydroxy-2-naphthoate + Farnesylfarnesylgeraniol -> CO2 + PPi + 2-Demethylmenaquinol 8  (cytosol)
Subsystem: superpathway of chorismate metabolism

1. UDPglucose:D-glucose-6-phosphate 1-alpha-D-glucosyltransferase, EC 2.4.1.15
   UDP + Trehalose 6-phosphate -> UDP-glucose + D-glucose-6-phosphate  (cytosol)
Subsystem: trehalose biosynthesis I